Nucleotide metabolism - Oricola thermophila
KEGG pathway orm01232
Organism: Oricola thermophila (Prokaryotes > Bacteria > Alphaproteobacteria > Oricola)
The steps and any description are KEGG's general ones. This genome's genes are matched to them by orthology.
Class: Pathway map

Guanine ribonucleotide biosynthesis, IMP => GDP,GTP (module M00050, complete in this genome):
(1) IMP => Xanthosine 5'-phosphate. IMP + NAD+ + H2O <=> Xanthosine 5'-phosphate + NADH + H+ (R01130, EC 1.1.1.205). Catalysed by IMP dehydrogenase: guaB (HTY61_11055).
(2) Xanthosine 5'-phosphate => GMP. ATP + Xanthosine 5'-phosphate + Ammonia <=> AMP + Diphosphate + GMP (R01230, EC 6.3.5.2). Catalysed by GMP synthase (glutamine-hydrolysing): HTY61_07740, guaA (HTY61_11020), HTY61_16260. Alternatively: ATP + Xanthosine 5'-phosphate + L-Glutamine + H2O <=> AMP + Diphosphate + GMP + L-Glutamate (R01231, EC 6.3.5.2). Catalysed by GMP synthase (glutamine-hydrolysing): HTY61_07740, guaA, HTY61_16260.
(3) GMP <=> GDP. ATP + GMP <=> ADP + GDP (R00332, EC 2.7.4.8). Catalysed by guanylate kinase: gmk (HTY61_08130).
(4) GDP <=> GTP. ATP + GDP <=> ADP + GTP (R00330, EC 2.7.4.6). Catalysed by nucleoside-diphosphate kinase: ndk (HTY61_08070).

Pyrimidine ribonucleotide biosynthesis, UMP => UDP/UTP,CDP/CTP (module M00052, complete in this genome):
(1) UMP <=> UDP. ATP + UMP <=> ADP + UDP (R00158, EC 2.7.4.22). Catalysed by uridylate kinase: HTY61_06340.
(2) UDP <=> UTP. ATP + UDP <=> ADP + UTP (R00156, EC 2.7.4.6). Catalysed by nucleoside-diphosphate kinase: ndk.
(3) UTP => CTP. ATP + UTP + Ammonia <=> ADP + Orthophosphate + CTP (R00571, EC 6.3.4.2). Catalysed by CTP synthase: HTY61_06450. Alternatively: ATP + UTP + L-Glutamine + H2O <=> ADP + Orthophosphate + CTP + L-Glutamate (R00573, EC 6.3.4.2). Catalysed by CTP synthase: HTY61_06450.
(4) CTP <=> CDP. ATP + CDP <=> ADP + CTP (R00570, EC 2.7.4.6). Catalysed by nucleoside-diphosphate kinase: ndk.

Adenine ribonucleotide degradation, AMP => Urate (module M00958, complete in this genome):
(1) AMP => IMP. Reaction R00181. No gene is listed for this step.
(2) IMP => Inosine. IMP + H2O <=> Inosine + Orthophosphate (R01126, EC 3.1.3.5). Catalysed by 5'/3'-nucleotidase: surE (HTY61_04380); 5'-nucleotidase / UDP-sugar diphosphatase: HTY61_18995.
(3) From the substrate of step 1: AMP => Adenosine. AMP + H2O <=> Adenosine + Orthophosphate (R00183, EC 3.1.3.5). Catalysed by 5'/3'-nucleotidase: surE; 5'-nucleotidase / UDP-sugar diphosphatase: HTY61_18995.
(4) Adenosine => Inosine. Adenosine + H2O <=> Inosine + Ammonia (R01560, EC 3.5.4.4). Catalysed by adenosine deaminase: HTY61_15445; purine-nucleoside/S-methyl-5'-thioadenosine phosphorylase / adenosine deaminase: pgeF (HTY61_00840).
(5) Inosine <=> Hypoxanthine. Inosine + Orthophosphate <=> Hypoxanthine + alpha-D-Ribose 1-phosphate (R01863, EC 2.4.2.1). Catalysed by purine-nucleoside phosphorylase: HTY61_15425; purine-nucleoside/S-methyl-5'-thioadenosine phosphorylase / adenosine deaminase: pgeF.
(6) Hypoxanthine => Xanthine. Hypoxanthine + NAD+ + H2O <=> Xanthine + NADH + H+ (R01768, EC 1.17.1.4). Catalysed by xanthine dehydrogenase small subunit: xdhA (HTY61_10160); xanthine dehydrogenase large subunit: xdhB (HTY61_10155).
(7) Xanthine => Urate. Xanthine + NAD+ + H2O <=> Urate + NADH + H+ (R02103, EC 1.17.1.4). Catalysed by xanthine dehydrogenase small subunit: xdhA; xanthine dehydrogenase large subunit: xdhB.

Adenine ribonucleotide biosynthesis, IMP => ADP,ATP (module M00049, complete in this genome):
(1) IMP => N6-(1,2-Dicarboxyethyl)-AMP. GTP + IMP + L-Aspartate <=> GDP + Orthophosphate + N6-(1,2-Dicarboxyethyl)-AMP (R01135, EC 6.3.4.4). Catalysed by adenylosuccinate synthase: HTY61_00040.
(2) N6-(1,2-Dicarboxyethyl)-AMP => AMP. N6-(1,2-Dicarboxyethyl)-AMP <=> Fumarate + AMP (R01083, EC 4.3.2.2). Catalysed by adenylosuccinate lyase: HTY61_06020.
(3) AMP <=> ADP. ATP + AMP <=> 2 ADP (R00127, EC 2.7.4.3). Catalysed by adenylate kinase: HTY61_06990.
(4) ADP <=> ATP. ATP + NDP <=> ADP + Nucleoside triphosphate (R00331, EC 2.7.4.6). Catalysed by nucleoside-diphosphate kinase: ndk.

Guanine ribonucleotide degradation, GMP => Urate (module M00959, complete in this genome):
(1) GMP => Guanosine. GMP + H2O <=> Guanosine + Orthophosphate (R01227, EC 3.1.3.5). Catalysed by 5'/3'-nucleotidase: surE; 5'-nucleotidase / UDP-sugar diphosphatase: HTY61_18995.
(2) Guanosine <=> Guanine. Guanosine + Orthophosphate <=> Guanine + alpha-D-Ribose 1-phosphate (R02147, EC 2.4.2.1). Catalysed by purine-nucleoside phosphorylase: HTY61_15425; purine-nucleoside/S-methyl-5'-thioadenosine phosphorylase / adenosine deaminase: pgeF.
(3) Guanine => Xanthine. Guanine + H2O <=> Xanthine + Ammonia (R01676, EC 3.5.4.3). Catalysed by guanine deaminase: guaD (HTY61_02060).
(4) Xanthine => Urate. Reaction R02103 (xdhA, xdhB), as in step 7 of module M00958.

Deoxyribonucleotide biosynthesis, ADP/GDP/CDP/UDP => dATP/dGTP/dCTP/dUTP (module M00053, partly present):
(1) ADP => dADP. dADP + Thioredoxin disulfide + H2O <=> Thioredoxin + ADP (R02017, EC 1.17.4.1). Catalysed by ribonucleoside-diphosphate reductase alpha chain: HTY61_04035.
(2) dADP <=> dATP. ATP + dADP <=> ADP + dATP (R01137, EC 2.7.4.6). Catalysed by nucleoside-diphosphate kinase: ndk.
(3) New starting compound: GDP => dGDP. dGDP + Thioredoxin disulfide + H2O <=> GDP + Thioredoxin (R02019, EC 1.17.4.1). Catalysed by ribonucleoside-diphosphate reductase alpha chain: HTY61_04035.
(4) dGDP <=> dGTP. ATP + dGDP <=> ADP + dGTP (R01857, EC 2.7.4.6). Catalysed by nucleoside-diphosphate kinase: ndk.
(5) New starting compound: CDP => dCDP. dCDP + Thioredoxin disulfide + H2O <=> Thioredoxin + CDP (R02024, EC 1.17.4.1). Catalysed by ribonucleoside-diphosphate reductase alpha chain: HTY61_04035.
(6) dCDP <=> dCTP. ATP + dCDP <=> ADP + dCTP (R02326, EC 2.7.4.6). Catalysed by nucleoside-diphosphate kinase: ndk.
(7) New starting compound: UDP <=> dUDP. dUDP + Thioredoxin disulfide + H2O <=> Thioredoxin + UDP (R02018, EC 1.17.4.1). Catalysed by ribonucleoside-diphosphate reductase alpha chain: HTY61_04035.
(8) dUDP <=> dUTP. ATP + dUDP <=> ADP + dUTP (R02331, EC 2.7.4.6). Catalysed by nucleoside-diphosphate kinase: ndk.

Pyrimidine deoxyribonucleotide biosynthesis, UDP => dTTP (module M00938, partly present):
(1) UDP <=> dUDP. Reaction R02018 (HTY61_04035), as in step 7 of module M00053.
(2) dUDP <=> dUTP. Reaction R02331 (ndk), as in step 8 of module M00053.
(3) dUTP => dUMP. dUTP + H2O <=> dUMP + Diphosphate (R02100, EC 3.6.1.23). Catalysed by dUTP diphosphatase: dut (HTY61_15500).
(4) dUMP => dTMP. dUMP + 5,10-Methylenetetrahydrofolate <=> Dihydrofolate + dTMP (R02101, EC 2.1.1.45). Catalysed by thymidylate synthase: HTY61_01630.
(5) dTMP => dTDP. ATP + dTMP <=> ADP + dTDP (R02094, EC 2.7.4.9). Catalysed by dTMP kinase: HTY61_06665.
(6) dTDP <=> dTTP. ATP + dTDP <=> ADP + dTTP (R02093, EC 2.7.4.6). Catalysed by nucleoside-diphosphate kinase: ndk.

Further reactions:
* AMP => Adenine. AMP + H2O <=> Adenine + D-Ribose 5-phosphate (R00182, EC 3.2.2.4). Catalysed by AMP nucleosidase: HTY61_09085.
* Adenine <=> AMP. AMP + Diphosphate <=> Adenine + 5-Phospho-alpha-D-ribose 1-diphosphate (R00190, EC 2.4.2.7). Catalysed by adenine phosphoribosyltransferase: HTY61_00790.
* Adenine => Hypoxanthine. Adenine + H2O <=> Hypoxanthine + Ammonia (R01244, EC 3.5.4.2). Catalysed by adenine deaminase: ade (HTY61_04110).
* Hypoxanthine => IMP. IMP + Diphosphate <=> Hypoxanthine + 5-Phospho-alpha-D-ribose 1-diphosphate (R01132, EC 2.4.2.8). Catalysed by hypoxanthine phosphoribosyltransferase: hpt (HTY61_17565).
* dGTP => Deoxyguanosine. dGTP + H2O <=> Deoxyguanosine + Triphosphate (R01856, EC 3.1.5.1). Catalysed by dGTPase: HTY61_04325.
* dGMP => Deoxyguanosine. dGMP + H2O <=> Deoxyguanosine + Orthophosphate (R01968, EC 3.1.3.5, 3.1.3.89). Catalysed by 5'/3'-nucleotidase: surE; 5'-nucleotidase: HTY61_08350; 5'-nucleotidase / UDP-sugar diphosphatase: HTY61_18995.
* Deoxyguanosine <=> Guanine. Deoxyguanosine + Orthophosphate <=> Guanine + 2-Deoxy-D-ribose 1-phosphate (R01969, EC 2.4.2.1). Catalysed by purine-nucleoside phosphorylase: HTY61_15425.
* Guanine => GMP. GMP + Diphosphate <=> Guanine + 5-Phospho-alpha-D-ribose 1-diphosphate (R01229, EC 2.4.2.22, 2.4.2.8). Catalysed by hypoxanthine phosphoribosyltransferase: hpt; xanthine phosphoribosyltransferase: gpt (HTY61_04045).
* dGMP <=> dGDP. ATP + dGMP <=> ADP + dGDP (R02090, EC 2.7.4.8). Catalysed by guanylate kinase: gmk.
* Cytosine => Uracil. Cytosine + H2O <=> Uracil + Ammonia (R00974, EC 3.5.4.1). Catalysed by cytosine/creatinine deaminase: HTY61_01225.
* Uracil => UMP. UMP + Diphosphate <=> Uracil + 5-Phospho-alpha-D-ribose 1-diphosphate (R00966, EC 2.4.2.9). Catalysed by uracil phosphoribosyltransferase: upp (HTY61_15440).
* UMP => Uridine. UMP + H2O <=> Uridine + Orthophosphate (R00963, EC 3.1.3.5). Catalysed by 5'/3'-nucleotidase: surE; 5'-nucleotidase / UDP-sugar diphosphatase: HTY61_18995.
* CMP => Cytidine. CMP + H2O <=> Cytidine + Orthophosphate (R00511, EC 3.1.3.5). Catalysed by 5'/3'-nucleotidase: surE; 5'-nucleotidase / UDP-sugar diphosphatase: HTY61_18995.
* CMP <=> CDP. ATP + CMP <=> ADP + CDP (R00512, EC 2.7.4.25). Catalysed by CMP/dCMP kinase: HTY61_14615.
* Cytidine => Uridine. Cytidine + H2O <=> Uridine + Ammonia (R01878, EC 3.5.4.5). Catalysed by cytidine deaminase: cdd (HTY61_15420).
* dUMP => dUDP. ATP + dUMP <=> ADP + dUDP (R02098, EC 2.7.4.9). Catalysed by dTMP kinase: HTY61_06665.
* dUMP => Deoxyuridine. dUMP + H2O <=> Deoxyuridine + Orthophosphate (R02102, EC 3.1.3.5, 3.1.3.89). Catalysed by 5'/3'-nucleotidase: surE; 5'-nucleotidase: HTY61_08350; 5'-nucleotidase / UDP-sugar diphosphatase: HTY61_18995.
* Deoxyuridine => dUMP. ATP + Deoxyuridine <=> ADP + dUMP (R02099, EC 2.7.1.21). Catalysed by thymidine kinase: HTY61_00580.
* dCMP => Deoxycytidine. dCMP + H2O <=> Deoxycytidine + Orthophosphate (R01664, EC 3.1.3.5, 3.1.3.89). Catalysed by 5'/3'-nucleotidase: surE; 5'-nucleotidase: HTY61_08350; 5'-nucleotidase / UDP-sugar diphosphatase: HTY61_18995.
* dCMP <=> dCDP. ATP + dCMP <=> ADP + dCDP (R01665, EC 2.7.4.25). Catalysed by CMP/dCMP kinase: HTY61_14615.
* Deoxycytidine => Deoxyuridine. Deoxycytidine + H2O <=> Deoxyuridine + Ammonia (R02485, EC 3.5.4.5). Catalysed by cytidine deaminase: cdd.
* dCTP => dUTP. dCTP + H2O <=> dUTP + Ammonia (R02325, EC 3.5.4.13). Catalysed by dCTP deaminase: HTY61_13275.
* dTMP => Thymidine. dTMP + H2O <=> Thymidine + Orthophosphate (R01569, EC 3.1.3.5, 3.1.3.89). Catalysed by 5'/3'-nucleotidase: surE; 5'-nucleotidase: HTY61_08350; 5'-nucleotidase / UDP-sugar diphosphatase: HTY61_18995.
* Thymidine => dTMP. ATP + Thymidine <=> ADP + dTMP (R01567, EC 2.7.1.21). Catalysed by thymidine kinase: HTY61_00580.
* Thymidine <=> Thymine. Thymidine + Orthophosphate <=> Thymine + 2-Deoxy-D-ribose 1-phosphate (R01570, EC 2.4.2.4). Catalysed by thymidine phosphorylase: deoA (HTY61_15430).
* dTTP => dTMP. dTTP + H2O <=> dTMP + Diphosphate (R11323, EC 3.6.1.9, 3.6.1.-). Catalysed by nucleoside triphosphate diphosphatase: mazG (HTY61_06705); nucleoside triphosphate pyrophosphatase: HTY61_01275, HTY61_15920.
* Adenosine <=> Adenine. Adenosine + Orthophosphate <=> Adenine + alpha-D-Ribose 1-phosphate (R01561, EC 2.4.2.1). Catalysed by purine-nucleoside phosphorylase: HTY61_15425; purine-nucleoside/S-methyl-5'-thioadenosine phosphorylase / adenosine deaminase: pgeF.
* Xanthine => Xanthosine 5'-phosphate. Xanthosine 5'-phosphate + Diphosphate <=> Xanthine + 5-Phospho-alpha-D-ribose 1-diphosphate (R02142, EC 2.4.2.22, 2.4.2.8). Catalysed by hypoxanthine phosphoribosyltransferase: hpt; xanthine phosphoribosyltransferase: gpt.
* Xanthosine 5'-phosphate => Xanthosine. Xanthosine 5'-phosphate + H2O <=> Xanthosine + Orthophosphate (R02719, EC 3.1.3.5). Catalysed by 5'/3'-nucleotidase: surE; 5'-nucleotidase / UDP-sugar diphosphatase: HTY61_18995.
* Xanthosine <=> Xanthine. Xanthosine + Orthophosphate <=> Xanthine + alpha-D-Ribose 1-phosphate (R02297, EC 2.4.2.1). Catalysed by purine-nucleoside phosphorylase: HTY61_15425.
* ATP => AMP. ATP + H2O <=> AMP + Diphosphate (R00087, EC 3.6.1.9). Catalysed by nucleoside triphosphate diphosphatase: mazG.
* GTP => GMP. GTP + H2O <=> GMP + Diphosphate (R00426, EC 3.6.1.9). Catalysed by nucleoside triphosphate diphosphatase: mazG.
* UTP => UMP. UTP + H2O <=> UMP + Diphosphate (R00662, EC 3.6.1.9, 3.6.1.-). Catalysed by nucleoside triphosphate diphosphatase: mazG; nucleoside triphosphate pyrophosphatase: HTY61_01275, HTY61_15920.
* CTP => CMP. CTP + H2O <=> CMP + Diphosphate (R00515, EC 3.6.1.9, 3.6.1.-). Catalysed by nucleoside triphosphate diphosphatase: mazG; nucleoside triphosphate pyrophosphatase: HTY61_01275, HTY61_15920.
* XTP => Xanthosine 5'-phosphate. XTP + H2O <=> Xanthosine 5'-phosphate + Diphosphate (R02720, EC 3.6.1.66). Catalysed by XTP/dITP diphosphohydrolase: rdgB (HTY61_15535).
* dIDP <=> dITP. ATP + dIDP <=> ADP + dITP (R03530, EC 2.7.4.6). Catalysed by nucleoside-diphosphate kinase: ndk.
* dITP => 2'-Deoxyinosine 5'-phosphate. dITP + H2O <=> 2'-Deoxyinosine 5'-phosphate + Diphosphate (R03531, EC 3.6.1.66). Catalysed by XTP/dITP diphosphohydrolase: rdgB.
* 2'-Deoxyinosine 5'-phosphate => Deoxyinosine. 2'-Deoxyinosine 5'-phosphate + H2O <=> Deoxyinosine + Orthophosphate (R12958, EC 3.1.3.5, 3.1.3.89). Catalysed by 5'/3'-nucleotidase: surE; 5'-nucleotidase: HTY61_08350; 5'-nucleotidase / UDP-sugar diphosphatase: HTY61_18995.
* Deoxyinosine <=> Hypoxanthine. Deoxyinosine + Orthophosphate <=> Hypoxanthine + 2-Deoxy-D-ribose 1-phosphate (R02748, EC 2.4.2.1). Catalysed by purine-nucleoside phosphorylase: HTY61_15425.
* IDP <=> ITP. ATP + IDP <=> ADP + ITP (R00722, EC 2.7.4.6). Catalysed by nucleoside-diphosphate kinase: ndk.
* dAMP <=> dADP. ATP + dAMP <=> ADP + dADP (R01547, EC 2.7.4.3). Catalysed by adenylate kinase: HTY61_06990.
* dAMP => Deoxyadenosine. dAMP + H2O <=> Deoxyadenosine + Orthophosphate (R02088, EC 3.1.3.5, 3.1.3.89). Catalysed by 5'/3'-nucleotidase: surE; 5'-nucleotidase: HTY61_08350; 5'-nucleotidase / UDP-sugar diphosphatase: HTY61_18995.
* Deoxyadenosine => Deoxyinosine. Deoxyadenosine + H2O <=> Deoxyinosine + Ammonia (R02556, EC 3.5.4.4). Catalysed by adenosine deaminase: HTY61_15445.
* Deoxyadenosine <=> Adenine. Deoxyadenosine + Orthophosphate <=> Adenine + 2-Deoxy-D-ribose 1-phosphate (R02557, EC 2.4.2.1). Catalysed by purine-nucleoside phosphorylase: HTY61_15425.

Modules complete in this genome:
* Adenine ribonucleotide biosynthesis, IMP => ADP,ATP (M00049)
* Guanine ribonucleotide biosynthesis, IMP => GDP,GTP (M00050)
* Pyrimidine ribonucleotide biosynthesis, UMP => UDP/UTP,CDP/CTP (M00052)
* Guanine ribonucleotide degradation, GMP => Urate (M00959)
* Adenine ribonucleotide degradation, AMP => Urate (M00958)
